# TCA Cycle (SMP0518686)

Organism: Neisseria macacae ATCC 33926
Category: Metabolite Pathway / Metabolic
Propagated by homology from SMP0000802

## Summary
The citric acid cycle (also named tricarboxylic acid (TCA) cycle or the Krebs cycle), is a collection of 9 enzyme-catalyzed chemical reactions that occur in all living cells undergoing aerobic respiration. The citric acid cycle itself was officially identified in 1937 by Hans Adolf Krebs, who received the Nobel Prize for this discovery in 1953. In eukaryotes, the citric acid cycle occurs in the mitochondria. In prokaryotes, the TCA cycle occurs in the cytoplasm. The TCA cycle starts with acetyl-CoA, which is the “fuel†for the entire cycle. This important molecule comes from the breakdown of glycogen (a stored form of glucose), fats, and many amino acids. At beginning, acetyl-CoA first transfers its 2-carbon acetyl group to the 4-carbon acceptor compound called oxaloacetate to form the 6-carbon compound (citrate) for which the cycle is named. The resulting citrate will have numbers of chemical transformations, whereby it loses one carboxyl group (leading to the 5-carbon compound called alpha-ketoglutarate) and then a second carboxyl group (leading to the 4-carbon compound called succinate). Succinate molecule is further oxidized to fumarate, then malate and finally oxaloacetate. The regeneration of the 4-carbon oxaloacetate, allows the TCA cycle to continue. Oxidation step generates energy that is transferring energy-rich electrons for NAD+ to form NADH in TCA cycle. Each acetyl group will generate 3 NADH in TCA cycle.